# Biosynthesis of nucleotide sugars - Bremerella sp. P1
KEGG pathway brem01250
Organism: Bremerella sp. P1 (Prokaryotes > Bacteria > Planctomycetota > Bremerella)
Genes are placed on KEGG's reference pathway by orthology. The organism may not use every step.
Class: Pathway map

[CMP-KDO biosynthesis, ribulose-5P => CMP-KDO (module M00063, complete in this genome)]
1. D-Ribulose 5-phosphate => D-Arabinose 5-phosphate. D-Arabinose 5-phosphate <=> D-Ribulose 5-phosphate (R01530, EC 5.3.1.13). Catalysed by arabinose-5-phosphate isomerase: PSR63_12135.
2. D-Arabinose 5-phosphate => 3-Deoxy-D-manno-octulosonate 8-phosphate. 3-Deoxy-D-manno-octulosonate 8-phosphate + Orthophosphate <=> Phosphoenolpyruvate + D-Arabinose 5-phosphate + H2O (R03254, EC 2.5.1.55). Catalysed by 2-dehydro-3-deoxyphosphooctonate aldolase (KDO 8-P synthase): kdsA (PSR63_01990).
3. 3-Deoxy-D-manno-octulosonate 8-phosphate => 3-Deoxy-D-manno-octulosonate. 3-Deoxy-D-manno-octulosonate 8-phosphate + H2O <=> 3-Deoxy-D-manno-octulosonate + Orthophosphate (R03350, EC 3.1.3.45). Catalysed by 3-deoxy-D-manno-octulosonate 8-phosphate phosphatase (KDO 8-P phosphatase): PSR63_12140.
4. 3-Deoxy-D-manno-octulosonate => CMP-3-deoxy-D-manno-octulosonate. CTP + 3-Deoxy-D-manno-octulosonate <=> Diphosphate + CMP-3-deoxy-D-manno-octulosonate (R03351, EC 2.7.7.38). Catalysed by 3-deoxy-manno-octulosonate cytidylyltransferase (CMP-KDO synthetase): kdsB (PSR63_17760).

[GDP-Man biosynthesis, Fru-6P => GDP-Man (module M01000, complete in this genome)]
1. D-Fructose 6-phosphate <=> D-Mannose 6-phosphate. D-Mannose 6-phosphate <=> D-Fructose 6-phosphate (R00772, EC 5.3.1.8). Catalysed by mannose-6-phosphate isomerase: PSR63_02190.
2. D-Mannose 6-phosphate <=> D-Mannose 1-phosphate (R01818, EC 5.4.2.8). Catalysed by phosphomannomutase: PSR63_18280.
3. D-Mannose 1-phosphate => GDP-mannose. GTP + D-Mannose 1-phosphate <=> Diphosphate + GDP-mannose (R00885, EC 2.7.7.13). Catalysed by mannose-1-phosphate guanylyltransferase: PSR63_05280.

[GDP-D-Rha biosynthesis, GDP-Man => GDP-D-Rha (module M01018, complete in this genome)]
1. GDP-mannose => GDP-4-dehydro-6-deoxy-D-mannose. GDP-mannose <=> GDP-4-dehydro-6-deoxy-D-mannose + H2O (R00888, EC 4.2.1.47). Catalysed by GDPmannose 4,6-dehydratase: gmd (PSR63_10025), gmd (PSR63_15725).
2. GDP-4-dehydro-6-deoxy-D-mannose => GDP-6-deoxy-D-mannose. GDP-6-deoxy-D-mannose + NAD+ <=> GDP-4-dehydro-6-deoxy-D-mannose + NADH + H+ (R03397, EC 1.1.1.281). Catalysed by GDP-4-dehydro-6-deoxy-D-mannose reductase: PSR63_10020. Alternatively: GDP-6-deoxy-D-mannose + NADP+ <=> GDP-4-dehydro-6-deoxy-D-mannose + NADPH + H+ (R03399, EC 1.1.1.281). Catalysed by GDP-4-dehydro-6-deoxy-D-mannose reductase: PSR63_10020.

[UDP-GlcA/GalA biosynthesis, UDP-Glc => UDP-GlcA => UDP-GalA (module M00999, complete in this genome)]
1. UDP-glucose => UDP-glucuronate. UDP-glucose + H2O + 2 NAD+ <=> UDP-glucuronate + 2 NADH + 2 H+ (R00286, EC 1.1.1.22). Catalysed by UDPglucose 6-dehydrogenase: PSR63_04300.
2. UDP-glucuronate <=> UDP-D-galacturonate (R01385, EC 5.1.3.6). Catalysed by UDP-glucuronate 4-epimerase: PSR63_17170.

[ADP-LDmanHep biosynthesis, sedoheptulose-7P => ADP-LDmanHep (module M00064, partly present)]
1. Sedoheptulose 7-phosphate <=> D-glycero-beta-D-manno-Heptose 7-phosphate (R05645, EC 5.3.1.28). Catalysed by D-sedoheptulose 7-phosphate isomerase: PSR63_05720.
2. D-glycero-beta-D-manno-Heptose 7-phosphate => D-glycero-beta-D-manno-Heptose 1,7-bisphosphate. ATP + D-glycero-beta-D-manno-Heptose 7-phosphate <=> ADP + D-glycero-beta-D-manno-Heptose 1,7-bisphosphate (R05646, EC 2.7.1.167). Catalysed by D-beta-D-heptose 7-phosphate kinase / D-beta-D-heptose 1-phosphate adenosyltransferase: rfaE2 (PSR63_06580).
3. D-glycero-beta-D-manno-Heptose 1,7-bisphosphate => D-glycero-beta-D-manno-Heptose 1-phosphate. D-glycero-beta-D-manno-Heptose 1,7-bisphosphate + H2O <=> D-glycero-beta-D-manno-Heptose 1-phosphate + Orthophosphate (R05647, EC 3.1.3.82). Catalysed by D-glycero-D-manno-heptose 1,7-bisphosphate phosphatase: gmhB (PSR63_13705).
4. D-glycero-beta-D-manno-Heptose 1-phosphate => ADP-D-glycero-beta-D-manno-heptose. ATP + D-glycero-beta-D-manno-Heptose 1-phosphate <=> Diphosphate + ADP-D-glycero-beta-D-manno-heptose (R05644, EC 2.7.7.70). Catalysed by D-beta-D-heptose 7-phosphate kinase / D-beta-D-heptose 1-phosphate adenosyltransferase: rfaE2.
5. ADP-D-glycero-beta-D-manno-heptose => ADP-L-glycero-beta-D-manno-heptose. Reaction R05176. No gene is listed for this step.

[CDP-Abe biosynthesis, Glc-1P => CDP-Abe (module M01030, partly present)]
1. D-Glucose 1-phosphate => CDP-glucose. CTP + D-Glucose 1-phosphate <=> Diphosphate + CDP-glucose (R00956, EC 2.7.7.33). Catalysed by glucose-1-phosphate cytidylyltransferase: rfbF (PSR63_07510).
2. CDP-glucose => CDP-4-dehydro-6-deoxy-D-glucose. CDP-glucose <=> CDP-4-dehydro-6-deoxy-D-glucose + H2O (R02426, EC 4.2.1.45). Catalysed by CDP-glucose 4,6-dehydratase: rfbG (PSR63_07515).
3. CDP-4-dehydro-6-deoxy-D-glucose => CDP-4-dehydro-3,6-dideoxy-D-glucose. CDP-4-dehydro-3,6-dideoxy-D-glucose + NAD+ + H2O <=> CDP-4-dehydro-6-deoxy-D-glucose + NADH + H+ (R03391, EC 1.17.1.1). Catalysed by CDP-4-dehydro-6-deoxyglucose reductase, E1: rfbH (PSR63_07520). Alternatively: CDP-4-dehydro-3,6-dideoxy-D-glucose + NADP+ + H2O <=> CDP-4-dehydro-6-deoxy-D-glucose + NADPH + H+ (R03392, EC 1.17.1.1). Catalysed by CDP-4-dehydro-6-deoxyglucose reductase, E1: rfbH.
4. CDP-4-dehydro-3,6-dideoxy-D-glucose => CDP-abequose. Reaction R08711. No gene is listed for this step.

[UDP-GalNAcA biosynthesis, UDP-GlcNAc => UDP-GalNAcA (module M01036, partly present)]
1. UDP-N-acetyl-alpha-D-glucosamine => UDP-N-acetyl-2-amino-2-deoxy-D-glucuronate. UDP-N-acetyl-alpha-D-glucosamine + 2 NAD+ + H2O <=> UDP-N-acetyl-2-amino-2-deoxy-D-glucuronate + 2 NADH + 2 H+ (R00421, EC 1.1.1.136). Catalysed by UDP-N-acetyl-D-glucosamine dehydrogenase: PSR63_01125.
2. UDP-N-acetyl-2-amino-2-deoxy-D-glucuronate <=> UDP-N-acetyl-D-galactosaminuronic acid (R08706, EC 5.1.3.45). Catalysed by UDP-N-acetylglucosamine/UDP-N-acetyl-alpha-D-glucosaminouronate 4-epimerase: PSR63_16880.
3. From the substrate of step 1: UDP-N-acetyl-alpha-D-glucosamine <=> UDP-N-acetyl-D-galactosamine (R00418, EC 5.1.3.7). Catalysed by UDP-N-acetylglucosamine/UDP-N-acetyl-alpha-D-glucosaminouronate 4-epimerase: PSR63_16880.
4. UDP-N-acetyl-D-galactosamine => UDP-N-acetyl-D-galactosaminuronic acid. Reaction R06894. No gene is listed for this step.

[UDP-Glc biosynthesis, Glc => UDP-Glc (module M00549, partly present)]
1. alpha-D-Glucose => alpha-D-Glucose 6-phosphate. ATP + alpha-D-Glucose <=> ADP + alpha-D-Glucose 6-phosphate (R01786, EC 2.7.1.2). Catalysed by glucokinase: PSR63_05715, PSR63_13310.
2. alpha-D-Glucose 6-phosphate => D-Glucose 1-phosphate. D-Glucose 1-phosphate <=> alpha-D-Glucose 6-phosphate (R00959, EC 5.4.2.2). Catalysed by phosphoglucomutase: PSR63_18275.
3. D-Glucose 1-phosphate => UDP-glucose. Reaction R00289. No gene is listed for this step.

[UDP-GlcNAc biosynthesis, eukaryotes, Fru-6P => UDP-GlcNAc (module M00892, partly present)]
1. D-Fructose 6-phosphate => D-Glucosamine 6-phosphate. L-Glutamine + D-Fructose 6-phosphate <=> L-Glutamate + D-Glucosamine 6-phosphate (R00768, EC 2.6.1.16). Catalysed by glutamine---fructose-6-phosphate transaminase (isomerizing): glmS (PSR63_17755).
2. D-Glucosamine 6-phosphate => N-Acetyl-D-glucosamine 6-phosphate. Reaction R02058. No gene is listed for this step.
3. N-Acetyl-D-glucosamine 6-phosphate => N-Acetyl-alpha-D-glucosamine 1-phosphate. Reaction R08193. No gene is listed for this step.
4. N-Acetyl-alpha-D-glucosamine 1-phosphate => UDP-N-acetyl-alpha-D-glucosamine. UTP + N-Acetyl-alpha-D-glucosamine 1-phosphate <=> Diphosphate + UDP-N-acetyl-alpha-D-glucosamine (R00416, EC 2.7.7.23). Catalysed by UDP-N-acetylglucosamine/UDP-N-acetylgalactosamine diphosphorylase: PSR63_05275; UDP-N-acetylglucosamine pyrophosphorylase: PSR63_16180.

[GDP-DDmanHep biosynthesis, sedoheptulose-7P => GDP-DDmanHep (module M01028, partly present)]
1. Sedoheptulose 7-phosphate <=> D-glycero-alpha-D-manno-Heptose 7-phosphate (R09769, EC 5.3.1.28). Catalysed by D-sedoheptulose 7-phosphate isomerase: PSR63_05720.
2. D-glycero-alpha-D-manno-Heptose 7-phosphate => D-glycero-alpha-D-manno-Heptose 1,7-bisphosphate. Reaction R09770. No gene is listed for this step.
3. D-glycero-alpha-D-manno-Heptose 1,7-bisphosphate => D-glycero-alpha-D-manno-Heptose 1-phosphate. D-glycero-alpha-D-manno-Heptose 1,7-bisphosphate + H2O <=> D-glycero-alpha-D-manno-Heptose 1-phosphate + Orthophosphate (R09771, EC 3.1.3.83). Catalysed by D-glycero-D-manno-heptose 1,7-bisphosphate phosphatase: gmhB.
4. D-glycero-alpha-D-manno-Heptose 1-phosphate => GDP-D-glycero-alpha-D-manno-heptose. Reaction R09772. No gene is listed for this step.

[Further reactions]
UDP-N-acetyl-3-(1-carboxyvinyl)-D-glucosamine => UDP-N-acetylmuramate. UDP-N-acetylmuramate + NAD+ <=> UDP-N-acetyl-3-(1-carboxyvinyl)-D-glucosamine + NADH + H+ (R03191, EC 1.3.1.98). Catalysed by UDP-N-acetylmuramate dehydrogenase: murB (PSR63_22140).
UDP-N-acetyl-3-(1-carboxyvinyl)-D-glucosamine => UDP-N-acetylmuramate. UDP-N-acetylmuramate + NADP+ <=> UDP-N-acetyl-3-(1-carboxyvinyl)-D-glucosamine + NADPH + H+ (R03192, EC 1.3.1.98). Catalysed by UDP-N-acetylmuramate dehydrogenase: murB.
UDP-N-acetyl-2-amino-2-deoxy-D-glucuronate => UDP-2-acetamido-2-deoxy-alpha-D-ribo-hex-3-uluronate. UDP-N-acetyl-2-amino-2-deoxy-D-glucuronate + NAD+ <=> UDP-2-acetamido-2-deoxy-alpha-D-ribo-hex-3-uluronate + NADH + H+ (R10140, EC 1.1.1.335). Catalysed by UDP-N-acetyl-2-amino-2-deoxyglucuronate dehydrogenase: PSR63_26790.
N-Acetyl-alpha-D-galactosamine 1-phosphate => UDP-N-acetyl-D-galactosamine. UTP + N-Acetyl-alpha-D-galactosamine 1-phosphate <=> Diphosphate + UDP-N-acetyl-D-galactosamine (R10183, EC 2.7.7.83). Catalysed by UDP-N-acetylglucosamine/UDP-N-acetylgalactosamine diphosphorylase: PSR63_05275.
1,6-Anhydro-N-acetyl-beta-muramate => N-Acetylmuramic acid 6-phosphate. ATP + 1,6-Anhydro-N-acetyl-beta-muramate + H2O <=> ADP + N-Acetylmuramic acid 6-phosphate (R12755, EC 2.7.1.170). Catalysed by anhydro-N-acetylmuramic acid kinase: PSR63_22620, PSR63_26100.
UDP-glucuronate => UDP-D-xylose. UDP-glucuronate <=> UDP-D-xylose + CO2 (R01384, EC 4.1.1.35). Catalysed by UDP-glucuronate decarboxylase: PSR63_04295.
alpha-D-Galactose 1-phosphate => UDP-alpha-D-galactose. UDP-glucose + alpha-D-Galactose 1-phosphate <=> D-Glucose 1-phosphate + UDP-alpha-D-galactose (R00955, EC 2.7.7.12). Catalysed by UDPglucose--hexose-1-phosphate uridylyltransferase: PSR63_09120.
UDP-glucose <=> UDP-alpha-D-galactose (R00291, EC 5.1.3.2). Catalysed by UDP-glucose 4-epimerase: galE (PSR63_03785), PSR63_06005, PSR63_16880.
D-Glucose 1-phosphate => ADP-glucose. ATP + D-Glucose 1-phosphate <=> Diphosphate + ADP-glucose (R00948, EC 2.7.7.27). Catalysed by glucose-1-phosphate adenylyltransferase: glgC (PSR63_13905), PSR63_23330.
alpha-D-Glucose 6-phosphate <=> D-Fructose 6-phosphate (R13199, EC 5.3.1.9). Catalysed by glucose-6-phosphate isomerase: pgi (PSR63_21245).
D-Fructose => D-Fructose 6-phosphate. ATP + D-Fructose <=> ADP + D-Fructose 6-phosphate (R00760, EC 2.7.1.4). Catalysed by fructokinase: PSR63_22515.

[Modules complete in this genome]
CMP-KDO biosynthesis, ribulose-5P => CMP-KDO (M00063)
UDP-GlcA/GalA biosynthesis, UDP-Glc => UDP-GlcA => UDP-GalA (M00999)
GDP-Man biosynthesis, Fru-6P => GDP-Man (M01000)
GDP-D-Rha biosynthesis, GDP-Man => GDP-D-Rha (M01018)
